One subsystem of Path2Models BMID000000141443, a genome-scale metabolic model of Neisseria meningitidis serogroup C / serotype 2a (strain ATCC 700532 / FAM18): 44 reactions and 14 genes.
The model assigns no subsystems; reactions are grouped by the KEGG pathway of their KEGG reaction, so a group may be only a fragment of its pathway. Arrows are two-way because the pipeline did not curate directions.

1. R07765, EC 1.3.1.93
   H(+) + NADH(2-) + (2E)-Octadecenoyl-[acp] <=> Octadecanoyl-[acyl-carrier protein] + NAD(+)  (intracellular)
   Genes: NMC1834

2. Hexadecanoyl-[acyl-carrier protein]:malonyl-CoA C-acyltransferase(decarboxylating, oxoacyl- and enoyl-reducing), EC 1.3.1.9, 2.3.1.86
   H(+) + NADH(2-) + trans-Hexadec-2-enoyl-[acp] <=> NAD(+) + palmitoyl-[acyl-carrier protein]  (intracellular)
   Genes: NMC1834

3. R07762, EC 2.3.1.179, 2.3.1.199, 2.3.1.41
   CO(2) + 3-Oxostearoyl-[acp] + holo-[acyl-carrier protein] <=> carboxyacetyl-[acyl-carrier protein] + palmitoyl-[acyl-carrier protein]  (intracellular)
   Genes: NMC0216 or NMC1617

4. Hexadecanoyl-[acyl-carrier protein:malonyl-CoA C-acyltransferase(decarboxylating, oxoacyl- and enoyl-reducing and thioester-hydrolysing), EC 1.3.1.10, 2.3.1.85
   H(+) + trans-Hexadec-2-enoyl-[acp] + NADPH <=> NADP(+) + palmitoyl-[acyl-carrier protein]  (intracellular)
   Genes: NMC1834

5. R07763, EC 1.1.1.100
   H(+) + 3-Oxostearoyl-[acp] + NADPH <=> 3-Hydroxyoctadecanoyl-[acp] + NADP(+)  (intracellular)
   Genes: NMC0302

6. R07764, EC 4.2.1.134
   H2O + (2E)-Octadecenoyl-[acp] <=> 3-Hydroxyoctadecanoyl-[acp]  (intracellular)
   Genes: NMC0170

7. (3R)-3-Hydroxypalmitoyl-[acyl-carrier-protein]:NADP+ oxidoreductase, EC 1.1.1.100, 2.3.1.85, 2.3.1.86
   H(+) + 3-oxopalmitoyl-[acyl-carrier protein] + NADPH <=> (3R)-3-Hydroxypalmitoyl-[acyl-carrier protein] + NADP(+)  (intracellular)
   Genes: NMC0302

8. (3R)-3-Hydroxypalmitoyl-[acyl-carrier-protein] hydro-lyase, EC 2.3.1.85, 2.3.1.86, 4.2.1.59, 4.2.1.61
   H2O + trans-Hexadec-2-enoyl-[acp] <=> (3R)-3-Hydroxypalmitoyl-[acyl-carrier protein]  (intracellular)
   Genes: NMC0170

9. (3R)-3-Hydroxytetradecanoyl-[acyl-carrier-protein]:NADP+ oxidoreductase, EC 1.1.1.100, 2.3.1.85, 2.3.1.86
   H(+) + 3-Oxotetradecanoyl-[acp] + NADPH <=> (3R)-3-Hydroxytetradecanoyl-[acyl-carrier protein] + NADP(+)  (intracellular)
   Genes: NMC0302

10. (3R)-3-Hydroxypalmitoyl-[acyl-carrier-protein] hydro-lyase, EC 2.3.1.85, 2.3.1.86, 4.2.1.59, 4.2.1.61
   H2O + trans-Tetradec-2-enoyl-[acp] <=> (3R)-3-Hydroxytetradecanoyl-[acyl-carrier protein]  (intracellular)
   Genes: NMC0170

11. (3R)-3-Hydroxydodecanoyl-[acyl-carrier-protein]:NADP+ oxidoreductase, EC 1.1.1.100, 2.3.1.85, 2.3.1.86
   H(+) + 3-Oxododecanoyl-[acp] + NADPH <=> (R)-3-Hydroxydodecanoyl-[acp] + NADP(+)  (intracellular)
   Genes: NMC0302

12. (3R)-3-Hydroxybutanoyl-[acyl-carrier-protein] hydro-lyase, EC 2.3.1.85, 2.3.1.86, 4.2.1.58, 4.2.1.59, 4.2.1.60, 4.2.1.61
   H2O + trans-Dodec-2-enoyl-[acp] <=> (R)-3-Hydroxydodecanoyl-[acp]  (intracellular)
   Genes: NMC0170

13. (3R)-3-Hydroxydecanoyl-[acyl-carrier-protein]:NADP+ oxidoreductase, EC 1.1.1.100, 2.3.1.85, 2.3.1.86
   H(+) + 3-Oxodecanoyl-[acp] + NADPH <=> (3R)-3-Hydroxydecanoyl-[acyl-carrier protein] + NADP(+)  (intracellular)
   Genes: NMC0302

14. (3R)-3-Hydroxybutanoyl-[acyl-carrier-protein] hydro-lyase, EC 2.3.1.85, 2.3.1.86, 4.2.1.58, 4.2.1.59, 4.2.1.60, 4.2.1.61
   H2O + trans-Dec-2-enoyl-[acp] <=> (3R)-3-Hydroxydecanoyl-[acyl-carrier protein]  (intracellular)
   Genes: NMC0170

15. (3R)-3-Hydroxyoctanoyl-[acyl-carrier-protein]:NADP+ oxidoreductase, EC 1.1.1.100, 2.3.1.85, 2.3.1.86
   H(+) + 3-Oxooctanoyl-[acp] + NADPH <=> (3R)-3-Hydroxyoctanoyl-[acyl-carrier protein] + NADP(+)  (intracellular)
   Genes: NMC0302

16. (3R)-3-Hydroxybutanoyl-[acyl-carrier-protein] hydro-lyase, EC 2.3.1.85, 2.3.1.86, 4.2.1.58, 4.2.1.59, 4.2.1.61
   H2O + trans-Oct-2-enoyl-[acp] <=> (3R)-3-Hydroxyoctanoyl-[acyl-carrier protein]  (intracellular)
   Genes: NMC0170

17. (3R)-3-Hydroxyhexanoyl-[acyl-carrier-protein]:NADP+ oxidoreductase, EC 1.1.1.100, 2.3.1.85, 2.3.1.86
   H(+) + 3-Oxohexanoyl-[acp] + NADPH <=> (R)-3-Hydroxyhexanoyl-[acp] + NADP(+)  (intracellular)
   Genes: NMC0302

18. (3R)-3-Hydroxybutanoyl-[acyl-carrier-protein] hydro-lyase, EC 2.3.1.85, 2.3.1.86, 4.2.1.58, 4.2.1.59
   H2O + trans-Hex-2-enoyl-[acp] <=> (R)-3-Hydroxyhexanoyl-[acp]  (intracellular)
   Genes: NMC0170

19. (3R)-3-Hydroxybutanoyl-[acyl-carrier protein]:NADP+ oxidoreductase, EC 1.1.1.100, 2.3.1.85, 2.3.1.86
   H(+) + acetoacetyl-[acyl-carrier protein] + NADPH <=> NADP(+) + (3R)-3-Hydroxybutanoyl-[acyl-carrier protein]  (intracellular)
   Genes: NMC0302

20. (3R)-3-Hydroxybutanoyl-[acyl-carrier-protein] hydro-lyase, EC 4.2.1.58, 4.2.1.59
   H2O + But-2-enoyl-[acyl-carrier protein] <=> (3R)-3-Hydroxybutanoyl-[acyl-carrier protein]  (intracellular)
   Genes: NMC0170

21. Tetradecanoyl-[acyl-carrier protein]:malonyl-CoA C-acyltransferase(decarboxylating, oxoacyl- and enoyl-reducing and thioester-hydrolysing), EC 1.3.1.10, 2.3.1.85
   H(+) + trans-Tetradec-2-enoyl-[acp] + NADPH <=> NADP(+) + myristoyl-[acyl-carrier protein]  (intracellular)
   Genes: NMC1834

22. Tetradecanoyl-[acyl-carrier protein]:malonyl-[acyl-carrier-protein] C-acyltransferase (decarboxylating), EC 2.3.1.179, 2.3.1.180, 2.3.1.41, 2.3.1.85, 2.3.1.86
   CO(2) + 3-oxopalmitoyl-[acyl-carrier protein] + holo-[acyl-carrier protein] <=> carboxyacetyl-[acyl-carrier protein] + myristoyl-[acyl-carrier protein]  (intracellular)
   Genes: NMC0216 or NMC1617

23. Acyl-[acyl-carrier-protein]:malonyl-[acyl-carrier-protein] C-acyltransferase (decarboxylating), EC 2.3.1.179, 2.3.1.180, 2.3.1.41, 2.3.1.85, 2.3.1.86
   acetyl-[acyl-carrier protein] + carboxyacetyl-[acyl-carrier protein] <=> acetoacetyl-[acyl-carrier protein] + CO(2) + holo-[acyl-carrier protein]  (intracellular)
   Genes: NMC0307 or NMC0216 or NMC1617

24. acetyl-CoA:[acyl-carrier-protein] S-acetyltransferase, EC 2.3.1.179, 2.3.1.180, 2.3.1.38, 2.3.1.41, 2.3.1.85, 2.3.1.86
   CoA + acetyl-[acyl-carrier protein] <=> acetyl-CoA(4-) + holo-[acyl-carrier protein]  (intracellular)
   Genes: NMC0307 or MetaCyc_GJDX_1156_MONOMER

25. dodecanoyl-[acyl-carrier-protein]:malonyl-[acyl-carrier-protein] C-acyltransferase (decarboxylating), EC 2.3.1.179, 2.3.1.180, 2.3.1.41, 2.3.1.85, 2.3.1.86
   CO(2) + 3-Oxotetradecanoyl-[acp] + holo-[acyl-carrier protein] <=> carboxyacetyl-[acyl-carrier protein] + a dodecanoyl-[acp]  (intracellular)
   Genes: NMC0216 or NMC1617

26. Dodecanoyl-[acyl-carrier protein]:malonyl-CoA C-acyltransferase(decarboxylating, oxoacyl- and enoyl-reducing), EC 1.3.1.9, 2.3.1.86
   H(+) + NADH(2-) + trans-Dodec-2-enoyl-[acp] <=> a dodecanoyl-[acp] + NAD(+)  (intracellular)
   Genes: NMC1834

27. Dodecanoyl-[acyl-carrier protein]: malonyl-CoA C-acyltransferase(decarboxylating, oxoacyl- and enoyl-reducing and thioester-hydrolysing), EC 1.3.1.10, 2.3.1.85
   H(+) + trans-Dodec-2-enoyl-[acp] + NADPH <=> NADP(+) + a dodecanoyl-[acp]  (intracellular)
   Genes: NMC1834

28. Dodecanoyl-[acyl-carrier-protein] hydrolase, EC 3.1.2.14, 3.1.2.21
   H2O + a dodecanoyl-[acp] <=> H(+) + laurate + holo-[acyl-carrier protein]  (intracellular)

29. Decanoyl-[acyl-carrier protein]:malonyl-[acyl-carrier-protein] C-acyltransferase (decarboxylating), EC 2.3.1.179, 2.3.1.180, 2.3.1.41, 2.3.1.85, 2.3.1.86
   CO(2) + 3-Oxododecanoyl-[acp] + holo-[acyl-carrier protein] <=> decanoyl-[acyl-carrier protein] + carboxyacetyl-[acyl-carrier protein]  (intracellular)
   Genes: NMC0216 or NMC1617

30. Decanoyl-[acyl-carrier protein]:malonyl-CoA C-acyltransferase(decarboxylating, oxoacyl- and enoyl-reducing), EC 1.3.1.9, 2.3.1.86
   H(+) + NADH(2-) + trans-Dec-2-enoyl-[acp] <=> decanoyl-[acyl-carrier protein] + NAD(+)  (intracellular)
   Genes: NMC1834

31. Decanoyl-[acyl-carrier protein]:malonyl-CoA C-acyltransferase(decarboxylating, oxoacyl- and enoyl-reducing and thioester-hydrolysing), EC 1.3.1.10, 2.3.1.85
   H(+) + trans-Dec-2-enoyl-[acp] + NADPH <=> decanoyl-[acyl-carrier protein] + NADP(+)  (intracellular)
   Genes: NMC1834

32. Octanoyl-[acyl-carrier protein]:malonyl-CoA C-acyltransferase(decarboxylating, oxoacyl- and enoyl-reducing and thioester-hydrolysing), EC 1.3.1.10, 2.3.1.85
   H(+) + trans-Oct-2-enoyl-[acp] + NADPH <=> NADP(+) + octanoyl-[acyl-carrier protein]  (intracellular)
   Genes: NMC1834

33. Hexanoyl-[acyl-carrier protein]:oxoacyl- and enoyl-reducing and thioester-hydrolysing), EC 1.3.1.10, 2.3.1.85
   H(+) + trans-Hex-2-enoyl-[acp] + NADPH <=> Hexanoyl-[acp] + NADP(+)  (intracellular)
   Genes: NMC1834

34. hexanoyl-[acyl-carrier protein]:malonyl-[acyl-carrier-protein] C-acyltransferase (decarboxylating), EC 2.3.1.179, 2.3.1.180, 2.3.1.41, 2.3.1.85, 2.3.1.86
   CO(2) + 3-Oxooctanoyl-[acp] + holo-[acyl-carrier protein] <=> carboxyacetyl-[acyl-carrier protein] + Hexanoyl-[acp]  (intracellular)
   Genes: NMC0216 or NMC1617

35. Hexanoyl-[acyl-carrier protein]:malonyl-CoA C-acyltransferase(decarboxylating, oxoacyl- and enoyl-reducing), EC 1.3.1.9, 2.3.1.86
   H(+) + NADH(2-) + trans-Hex-2-enoyl-[acp] <=> Hexanoyl-[acp] + NAD(+)  (intracellular)
   Genes: NMC1834

36. Tetradecanoyl-[acyl-carrier protein]:malonyl-CoA C-acyltransferase(decarboxylating, oxoacyl- and enoyl-reducing), EC 1.3.1.9, 2.3.1.86
   H(+) + NADH(2-) + trans-Tetradec-2-enoyl-[acp] <=> myristoyl-[acyl-carrier protein] + NAD(+)  (intracellular)
   Genes: NMC1834

37. Octanoyl-[acyl-carrier protein]:malonyl-CoA C-acyltransferase(decarboxylating, oxoacyl- and enoyl-reducing), EC 1.3.1.9, 2.3.1.86
   H(+) + NADH(2-) + trans-Oct-2-enoyl-[acp] <=> NAD(+) + octanoyl-[acyl-carrier protein]  (intracellular)
   Genes: NMC1834

38. Butyryl-[acyl-carrier protein]:malonyl-CoA C-acyltransferase(decarboxylating, oxoacyl- and enoyl-reducing), EC 1.3.1.9, 2.3.1.86
   H(+) + NADH(2-) + But-2-enoyl-[acyl-carrier protein] <=> Butyryl-[acp] + NAD(+)  (intracellular)
   Genes: NMC1834

39. butyryl-[acyl-carrier protein]:malonyl-[acyl-carrier-protein] C-acyltransferase (decarboxylating), EC 2.3.1.179, 2.3.1.180, 2.3.1.41, 2.3.1.85, 2.3.1.86
   CO(2) + 3-Oxohexanoyl-[acp] + holo-[acyl-carrier protein] <=> carboxyacetyl-[acyl-carrier protein] + Butyryl-[acp]  (intracellular)
   Genes: NMC0216 or NMC1617

40. Butyryl-[acyl-carrier protein]:malonyl-CoA C-acyltransferase(decarboxylating, oxoacyl- and enoyl-reducing and thioester-hydrolysing), EC 1.3.1.10
   H(+) + But-2-enoyl-[acyl-carrier protein] + NADPH <=> Butyryl-[acp] + NADP(+)  (intracellular)
   Genes: NMC1834

41. Octanoyl-[acyl-carrier protein]:malonyl-[acyl-carrier-protein] C-acyltransferase (decarboxylating), EC 2.3.1.179, 2.3.1.180, 2.3.1.41, 2.3.1.85, 2.3.1.86
   CO(2) + 3-Oxodecanoyl-[acp] + holo-[acyl-carrier protein] <=> carboxyacetyl-[acyl-carrier protein] + octanoyl-[acyl-carrier protein]  (intracellular)
   Genes: NMC0216 or NMC1617

42. Malonyl-CoA:[acyl-carrier-protein] S-malonyltransferase, EC 2.3.1.0, 2.3.1.39, 2.3.1.85, 2.3.1.86
   CoA + carboxyacetyl-[acyl-carrier protein] <=> malonyl-CoA(5-) + holo-[acyl-carrier protein]  (intracellular)
   Genes: NMC0305

43. Acetyl-CoA:carbon-dioxide ligase (ADP-forming), EC 6.4.1.2
   H(+) + malonyl-CoA(5-) + ADP + phosphate <=> acetyl-CoA(4-) + ATP + bicarbonate  (intracellular)
   Genes: NMC0357 or NMC0358 or NMC0629 or NMC1078

44. Palmitate:CoA ligase (AMP-forming), EC 6.2.1.12, 6.2.1.3
   diphosphate(3-) + AMP + palmitoyl-CoA <=> palmitate + CoA + ATP  (intracellular)
   Genes: NMC1207 or NMC1472

Subsystem: Fatty acid biosynthesis